Gut microbiome atlas model msp_0898: Valine, leucine and isoleucine biosynthesis
Organism: butyrate-producing bacterium SS3/4 - [Clostridium] sp. CAG:81 (metagenomic species pangenome msp_0898)
8 reactions.
The model file names no subsystems; reactions are grouped by the subsystem or pathway that their identifiers have in BiGG, VMH, KEGG or MetaCyc, so a group may be only a fragment of its pathway.

- NADH + CO2 + 2-Oxobutyrate <-> NAD + D-erythro-3-Methylmalate in the cytosol. rxn00735 (EC 1.1.1.85), no gene assigned.
- H2O + Citraconate <-> D-erythro-3-Methylmalate in the cytosol. rxn02751, no gene assigned.
- D-Citramalate <-> H2O + Citraconate in the cytosol. (R)-2-Methylmalate hydro-lyase (EC 4.2.1.35), no gene assigned.
- 2-Isopropylmalate <-> H2O + 2-Isopropylmaleate in the cytosol. 2-Isopropylmalate hydro-lyase (EC 4.2.1.33), no gene assigned.
- 3-Isopropylmalate <-> H2O + 2-Isopropylmaleate in the cytosol. 3-Isopropylmalate hydro-lyase (EC 4.2.1.33), no gene assigned.
- NAD + 3-Isopropylmalate <-> NADH + H+ + 2-isopropyl-3-oxosuccinate in the cytosol. 3-Isopropylmalate:NAD+ oxidoreductase (EC 1.1.1.85), no gene assigned.
- 2,3-Dihydroxy-3-methylvalerate -> H2O + 3MOP in the cytosol. (R)-2,3-Dihydroxy-3-methylpentanoate hydro-lyase (EC 4.2.1.9), no gene assigned.
- Pyruvate + H+ + 2-Oxobutyrate -> CO2 + 2-Aceto-2-hydroxybutanoate in the cytosol. 2-aceto-2-hydroxybutanoate synthase (EC 4.1.3.18), no gene assigned.